Folate transport and metabolism - Rickettsia canadensis McKiel
KEGG pathway rcm04981
Organism: Rickettsia canadensis McKiel (Prokaryotes > Bacteria > Alphaproteobacteria > Rickettsia)
Genes are placed on KEGG's reference pathway by orthology. The organism may not use every step.
Class: Organismal Systems > Digestive system

Genes:
hemC (A1E_02485): porphobilinogen deaminase [K01934; EC 6.3.3.2]
A1E_04775: serine hydroxymethyltransferase [K00600; EC 2.1.2.1]
